Cardiolipin Biosynthesis CL(a-13:0/i-24:0/i-17:0/a-13:0)[rac] (SMP0494205)

Organism: Homo sapiens
Category: Metabolite Pathway / Metabolic

Summary:
Cardiolipin (CL) is an important component of the inner mitochondrial membrane where it constitutes about 20% of the total lipid composition. It is essential for the optimal function of numerous enzymes that are involved in mitochondrial energy metabolism (Wikipedia). Cardiolipin biosynthesis occurs mainly in the mitochondria, but there also exists an alternative synthesis route for CDP-diacylglycerol that takes place in the endoplasmic reticulum. This second route may supplement this pathway. All membrane-localized enzymes are coloured dark green in the image. First, dihydroxyacetone phosphate (or glycerone phosphate) from glycolysis is used by the cytosolic enzyme glycerol-3-phosphate dehydrogenase [NAD(+)] to synthesize sn-glycerol 3-phosphate. Second, the mitochondrial outer membrane enzyme glycerol-3-phosphate acyltransferase esterifies an acyl-group to the sn-1 position of sn-glycerol 3-phosphate to form 1-acyl-sn-glycerol 3-phosphate (lysophosphatidic acid or LPA). Third, the enzyme 1-acyl-sn-glycerol-3-phosphate acyltransferase converts LPA into phosphatidic acid (PA or 1,2-diacyl-sn-glycerol 3-phosphate) by esterifying an acyl-group to the sn-2 position of the glycerol backbone. PA is then transferred to the inner mitochondrial membrane to continue cardiolipin synthesis. Fourth, magnesium-dependent phosphatidate cytidylyltransferase catalyzes the conversion of PA into CDP-diacylglycerol. Fifth, CDP-diacylglycerol--glycerol-3-phosphate 3-phosphatidyltransferase synthesizes phosphatidylglycerophosphate (PGP). Sixth, phosphatidylglycerophosphatase and protein-tyrosine phosphatase dephosphorylates PGP to form phosphatidylglycerol (PG). Last, cardiolipin synthase catalyzes the synthesis of cardiolipin by transferring a phosphatidyl group from a second CDP-diacylglycerol to PG. It requires a divalent metal cation cofactor.

Reactions among these elements:
1. Dihydroxyacetone phosphate + NADH => Glycerol 3-phosphate + NAD; catalyst: Glycerol-3-phosphate dehydrogenase [NAD(+)], cytoplasmic (GPD1)
2. Anteisotridecanoyl-CoA + Glycerol 3-phosphate => Coenzyme A + LysoPA(a-13:0/0:0); catalyst: Glycerol-3-phosphate acyltransferase (GPAM)
3. LysoPA(a-13:0/0:0) + Isotetracosanoyl-CoA => PA(a-13:0/i-24:0) + Coenzyme A; catalyst: 1-Acyl-sn-glycerol-3-phosphate acyltransferase epsilon (AGPAT5)
4. Cytidine triphosphate + PA(a-13:0/i-24:0) => Pyrophosphate + CDP-DG(a-13:0/i-24:0); catalyst: Phosphatidate cytidylyltransferase 2 (CDS2)
5. CDP-DG(a-13:0/i-24:0) + Glycerol 3-phosphate => PGP(a-13:0/i-24:0) + Cytidine monophosphate; catalyst: CDP-diacylglycerol--glycerol-3-phosphate 3-phosphatidyltransferase, mitochondrial (PGS1)

Proteins:
Glycerol-3-phosphate dehydrogenase [NAD(+)], cytoplasmic (GPD1, P21695); 1-Acyl-sn-glycerol-3-phosphate acyltransferase epsilon (AGPAT5, Q9NUQ2); Phosphatidate cytidylyltransferase 2 (CDS2, O95674); CDP-diacylglycerol--glycerol-3-phosphate 3-phosphatidyltransferase, mitochondrial (PGS1, Q32NB8); Phosphatidylglycerophosphatase and protein-tyrosine phosphatase 1 (PTPMT1, Q8WUK0); Cardiolipin synthase (CRLS1, Q9UJA2); Glycerol-3-phosphate acyltransferase

Genes in the diagram:
GPAM

Metabolites:
Anteisotridecanoyl-CoA; CDP-DG(a-13:0/i-24:0); CDP-DG(i-17:0/a-13:0); Coenzyme A; Cytidine monophosphate; Cytidine triphosphate; Dihydroxyacetone phosphate; Glycerol 3-phosphate; Hydrogen Ion; Isotetracosanoyl-CoA; LysoPA(a-13:0/0:0); NAD; NADH; PA(a-13:0/i-24:0); PG(16:0/16:0); PGP(a-13:0/i-24:0); Phosphate; Pyrophosphate; Water

References:
PMID 16678169, PMID 21173190, PMID 22409430, PMID 18238778, PMID 24549054, PMID 7772607, PMID 14702039, PMID 17974005